# Glycerophospholipid metabolism - Bacillus sp. KICET-3
KEGG pathway bakc00564
Organism: Bacillus sp. KICET-3 (Prokaryotes > Bacteria > Bacilli > Bacillus)
Derived from the reference map by orthology, which does not show that the pathway is active here.
Only part of this genome's gene assignments is listed here.
Class: Metabolism > Lipid metabolism

## Reactions
- sn-Glycerol 3-phosphate <=> Glycerone phosphate. sn-Glycerol 3-phosphate + FAD <=> Glycerone phosphate + FADH2 (R00848, EC 1.1.5.3). Catalysed by glycerol-3-phosphate dehydrogenase: glpD (R5H20_05285).
- CDP-diacylglycerol => Phosphatidylglycerophosphate. CDP-diacylglycerol + sn-Glycerol 3-phosphate <=> CMP + Phosphatidylglycerophosphate (R01801, EC 2.7.8.5). Catalysed by CDP-diacylglycerol---glycerol-3-phosphate 3-phosphatidyltransferase: pgsA (R5H20_09605).
